Phospholipid Biosynthesis CL(15:0cycw5/16:1(9Z)/16:1(9Z)/17:0cycw7) (SMP0001146, PW001130)

Organism: Escherichia coli
Category: Metabolite Pathway / Metabolic

Description:
Phospholipids are membrane components in E. coli. The major phospholipids of E. coli are phosphatidylethanolamine, phosphatidylglycerol, and cardiolipin. All phospholipids contain sn-glycerol-3-phosphate esterified with fatty acids at the sn-1 and sn-2 positions. The reaction starts from a glycerone phosphate (dihydroxyacetone phosphate) produced in glycolysis. The glycerone phosphate is transformed into an sn-glycerol 3-phosphate (glycerol 3 phosphate) by NADPH-driven glycerol-3-phosphate dehydrogenase. sn-Glycerol 3-phosphate is transformed to a 1-acyl-sn-glycerol 3-phosphate (lysophosphatidic acid). This can be achieved by an sn-glycerol-3-phosphate acyltransferase that interacts either with a long-chain acyl-CoA or with an acyl-[acp]. The 1-acyl-sn-glycerol 3-phosphate is transformed into a 1,2-diacyl-sn-glycerol 3-phosphate (phosphatidic acid) through a 1-acylglycerol-3-phosphate O-acyltransferase. This compound is then converted into a CPD-diacylglycerol through a CTP phosphatidate cytididyltransferase. CPD-diacylglycerol can be transformed either into an L-1-phosphatidylserine or an L-1-phosphatidylglycerol-phosphate through a phosphatidylserine synthase or a phosphatidylglycerophosphate synthase, respectively. The L-1-phosphatidylserine transforms into L-1-phosphatidylethanolamine through a phosphatidylserine decarboxylase. On the other hand, L-1-phosphatidylglycerol-phosphate gets transformed into an L-1-phosphatidyl-glycerol through a phosphatidylglycerophosphatase. These 2 products combine to produce a cardiolipin and an ethanolamine. The L-1 phosphatidyl-glycerol can also interact with cardiolipin synthase resulting in a glycerol and a cardiolipin.

Proteins:
1-acyl-sn-glycerol-3-phosphate acyltransferase (plsC, P26647); Glycerol-3-phosphate dehydrogenase [NAD(P)+] (gpsA, P0A6S7); Phosphatidylglycerophosphatase A (pgpA, P18200); CDP-diacylglycerol--serine O-phosphatidyltransferase (pssA, P23830); Acyl carrier protein (acpP, P0A6A8); Glycerol-3-phosphate acyltransferase (plsB, P0A7A7); CDP-diacylglycerol--glycerol-3-phosphate 3-phosphatidyltransferase (pgsA, P0ABF8); cardiolipin synthase c (clsC, P75919); Phosphatidate cytidylyltransferase (cdsA, P0ABG1); Phosphatidylserine decarboxylase proenzyme (psd, P0A8K1); Phosphatidylglycerophosphatase B (pgpB, P0A924)

Metabolites:
CDP-DG(19:1(9Z)/18:1(9Z)); CL(15:0cyclo/16:1(9Z)/16:1(9Z)/17:0cycw7c); Carbon dioxide; Coenzyme A; Cytidine monophosphate; Cytidine triphosphate; DG(19:1(9Z)/18:1(9Z)/0:0); Dihydroxyacetone phosphate; Ethanolamine; Glycerol 3-phosphate; Hydrogen Ion; L-Serine; LPA(18:1(9Z)/0:0); NADP; NADPH; Octadecenoyl-CoA (N-C18:1CoA); PE(15:0/17:0cycw7c); PG(16:1(9Z)/16:1(9Z)); PGP(16:1(9Z)/16:1(9Z)); PGP(18:1(9Z)/18:1(9Z)); PS(17:0/16:0); PS(19:iso/18:1(9Z)); Phosphate; Pyrophosphate; Stearoyl-CoA; Water

Reactions:
1. Dihydroxyacetone phosphate + Hydrogen Ion + NADPH => NADP + Glycerol 3-phosphate; catalysed by glycerol-3-phosphate dehydrogenase (aerobic) (gpsA); EC 1.1.1.94
2. Acyl carrier protein (acpP) + Glycerol 3-phosphate => Acyl carrier protein (acpP) + LPA(18:1(9Z)/0:0); catalysed by Glycerol-3-phosphate acyltransferase (plsB)
3. LPA(18:1(9Z)/0:0) + Stearoyl-CoA => Coenzyme A + DG(19:1(9Z)/18:1(9Z)/0:0); catalysed by 1-acyl-sn-glycerol-3-phosphate acyltransferase (plsC)
4. Cytidine triphosphate + Hydrogen Ion + DG(19:1(9Z)/18:1(9Z)/0:0) => CDP-DG(19:1(9Z)/18:1(9Z)) + Pyrophosphate; catalysed by Phosphatidate cytidylyltransferase (cdsA)
5. CDP-DG(19:1(9Z)/18:1(9Z)) + Glycerol 3-phosphate => Cytidine monophosphate + Hydrogen Ion + PGP(18:1(9Z)/18:1(9Z)); catalysed by CDP-diacylglycerol--glycerol-3-phosphate 3-phosphatidyltransferase (pgsA)
6. CDP-DG(19:1(9Z)/18:1(9Z)) + L-Serine => Cytidine monophosphate + Hydrogen Ion + PS(19:iso/18:1(9Z)); catalysed by CDP-diacylglycerol--serine O-phosphatidyltransferase (pssA)
7. Acyl carrier protein (acpP) + LPA(18:1(9Z)/0:0) => Acyl carrier protein (acpP) + DG(19:1(9Z)/18:1(9Z)/0:0); catalysed by 1-acyl-sn-glycerol-3-phosphate acyltransferase (plsC)
8. Octadecenoyl-CoA (N-C18:1CoA) + Glycerol 3-phosphate => Coenzyme A + LPA(18:1(9Z)/0:0); catalysed by Glycerol-3-phosphate acyltransferase (plsB)
9. Hydrogen Ion + PS(17:0/16:0) => PE(15:0/17:0cycw7c) + Carbon dioxide; catalysed by Phosphatidylserine decarboxylase proenzyme (psd)
10. PGP(16:1(9Z)/16:1(9Z)) + Water => PG(16:1(9Z)/16:1(9Z)) + Phosphate; catalysed by phosphatidylglycerophosphatase (pgpB, pgpA)
11. PE(15:0/17:0cycw7c) + PG(16:1(9Z)/16:1(9Z)) => Ethanolamine + CL(15:0cyclo/16:1(9Z)/16:1(9Z)/17:0cycw7c); catalysed by cardiolipin synthase c (clsC)

Linked pathways:
glycolysis and pyruvate dehydrogenase (SMP00807)

References:
PMID 26443744, PMID 8041620, PMID 9278503, PMID 16738553, PMID 10074094, PMID 6251087, PMID 6997313, PMID 1557036, PMID 2995358, PMID 2002065, PMID 9205837, PMID 3042771, PMID 7610040, PMID 3003065, PMID 8195097, PMID 9097040, PMID 2846511, PMID 8940025